KBase model GCF_000022125.1: Transport, Inner Membrane
Organism: Desulfovibrio desulfuricans ATCC 27774
35 reactions and 37 genes.
The model file names no subsystems; reactions are grouped by the subsystem or pathway that their identifiers have in BiGG, VMH, KEGG or MetaCyc, so a group may be only a fragment of its pathway.

- H2O [cytosol] + ATP [cytosol] + Cbl [extracellular space] => ADP [cytosol] + Phosphate [cytosol] + H+ [cytosol] + Cbl [cytosol]. Cob(1)alamin transport via ABC system (EC 3.6.3.33), encoded by DDES_RS04180 and DDES_RS04185 and DDES_RS04175.
- Phosphoenolpyruvate [cytosol] + GLUM [extracellular space] <=> Pyruvate [cytosol] + D-Glucosamine phosphate [cytosol]. D-glucosamine transport via PEP:Pyr PTS, encoded by DDES_RS09450.
- Phosphoenolpyruvate [cytosol] + D-Fructose [extracellular space] <=> Pyruvate [cytosol] + D-fructose-1-phosphate [cytosol]. D-fructose transport via PEP:Pyr PTS, encoded by DDES_RS09450.
- Phosphoenolpyruvate [cytosol] + D-Mannitol [extracellular space] <=> Pyruvate [cytosol] + D-mannitol-1-phosphate [cytosol]. mannitol transport via PEP:Pyr PTS, encoded by DDES_RS09450.
- Phosphoenolpyruvate [cytosol] + Maltose [extracellular space] <=> Pyruvate [cytosol] + maltose-6-phosphate [cytosol]. maltose transport via PEP:Pyr PTS, encoded by DDES_RS09450.
- Phosphoenolpyruvate [cytosol] + Sucrose [extracellular space] <=> Pyruvate [cytosol] + 6-Phosphosucrose [cytosol]. sucrose transport via PEP:Pyr PTS, encoded by DDES_RS09450.
- Phosphoenolpyruvate [cytosol] + Dulcose [extracellular space] <=> Pyruvate [cytosol] + Galactitol 1-phosphate [cytosol]. Galactitol transport via PEP:Pyr PTS, encoded by DDES_RS09450.
- Phosphoenolpyruvate [cytosol] + N-Acetyl-D-glucosamine [extracellular space] <=> Pyruvate [cytosol] + N-Acetyl-D-glucosamine 6-phosphate [cytosol]. N-Acetyl-D-glucosamine transport via PEP:Pyr PTS, encoded by DDES_RS09450.
- Phosphoenolpyruvate [cytosol] + Ursin [extracellular space] <=> Pyruvate [cytosol] + Arbutin-6P [cytosol]. arbutin transport via PEP:Pyr PTS, encoded by DDES_RS09450.
- Phosphoenolpyruvate [cytosol] + Sorbitol [extracellular space] <=> Pyruvate [cytosol] + Sorbitol 6-phosphate [cytosol]. D-sorbitol transport via PEP:Pyr PTS, encoded by DDES_RS09450.
- Phosphoenolpyruvate [cytosol] + D-Mannose [extracellular space] <=> Pyruvate [cytosol] + D-mannose-6-phosphate [cytosol]. D-mannose transport via PEP:Pyr PTS, encoded by DDES_RS09450.
- D-Glucose [extracellular space] + Phosphoenolpyruvate [cytosol] <=> Pyruvate [cytosol] + D-glucose-6-phosphate [cytosol]. D-glucose transport via PEP:Pyr PTS, encoded by DDES_RS09450.
- Phosphoenolpyruvate [cytosol] + TRHL [extracellular space] <=> Pyruvate [cytosol] + Trehalose 6-phosphate [cytosol]. trehalose transport via PEP:Pyr PTS, encoded by DDES_RS09450.
- H2O [cytosol] + ATP [cytosol] + L-Leucine [extracellular space] => ADP [cytosol] + Phosphate [cytosol] + H+ [cytosol] + L-Leucine [cytosol]. nonpolar-amino-acid-transporting ATPase (EC 3.6.3.22), encoded by (DDES_RS05640 and DDES_RS02495 and DDES_RS11150 and DDES_RS07780) or (DDES_RS05620 and DDES_RS07760 and DDES_RS02475) or (DDES_RS02485 and DDES_RS11140 and DDES_RS07770 and DDES_RS05630) or (DDES_RS07775 and DDES_RS11145 and DDES_RS02490 and DDES_RS05635) or (DDES_RS07765 and DDES_RS05625 and DDES_RS02480 and DDES_RS11135).
- H2O [cytosol] + ATP [cytosol] + L-Methionine [extracellular space] => ADP [cytosol] + Phosphate [cytosol] + L-Methionine [cytosol] + H+ [cytosol]. nonpolar-amino-acid-transporting ATPase (EC 3.6.3.22), encoded by DDES_RS08070 and DDES_RS08075.
- Succinate [extracellular space] + 2 H+ [extracellular space] <=> Succinate [cytosol] + 2 H+ [cytosol]. succinate transport via proton symport (2 H), encoded by DDES_RS07900.
- H2O [cytosol] + ATP [cytosol] + ethanesulfonate [extracellular space] => ADP [cytosol] + Phosphate [cytosol] + H+ [cytosol] + ethanesulfonate [cytosol]. ethanesulfonate transport via ABC system, encoded by DDES_RS10255.
- H2O [cytosol] + ATP [cytosol] + Taurine [extracellular space] => ADP [cytosol] + Phosphate [cytosol] + H+ [cytosol] + Taurine [cytosol]. ATP phosphohydrolase (taurine-importing) (EC 3.6.3.36, 3.A.1.17.-), encoded by DDES_RS10255 or DDES_RS03045.
- L-Glutamate [extracellular space] + GABA [cytosol] <=> L-Glutamate [cytosol] + GABA [extracellular space]. 4-aminobutyrate/glutamate antiport, encoded by DDES_RS00245 and DDES_RS00240.
- H2O [cytosol] + ATP [cytosol] + D-Methionine [extracellular space] => ADP [cytosol] + Phosphate [cytosol] + H+ [cytosol] + D-Methionine [cytosol]. D-methionine transport via ABC system (EC 7.4.2.j), encoded by DDES_RS08070 and DDES_RS08075.
- 2 H+ [extracellular space] + Fumarate [extracellular space] <=> 2 H+ [cytosol] + Fumarate [cytosol]. Fumarate transport via proton symport (2 H), encoded by DDES_RS07900.
- H2O [cytosol] + ATP [cytosol] + L-Aspartate [extracellular space] => ADP [cytosol] + Phosphate [cytosol] + L-Aspartate [cytosol] + H+ [cytosol]. ATP phosphohydrolase (polar-amino-acid-importing) (EC 3.6.3.21), encoded by DDES_RS08185 and DDES_RS08170 and DDES_RS08180 and DDES_RS08175.
- L-Aspartate [extracellular space] + 2 H+ [extracellular space] <=> L-Aspartate [cytosol] + 2 H+ [cytosol]. Aspartate transport via proton symport (2 H), encoded by DDES_RS07900.
- H2O [cytosol] + ATP [cytosol] + L-Glutamate [extracellular space] => ADP [cytosol] + Phosphate [cytosol] + L-Glutamate [cytosol] + H+ [cytosol]. ATP phosphohydrolase (polar-amino-acid-importing) (EC 3.6.3.21), encoded by DDES_RS08180 and DDES_RS08185 and DDES_RS08170 and DDES_RS08175.
- H2O [cytosol] + ATP [cytosol] + Isethionate [extracellular space] => ADP [cytosol] + Phosphate [cytosol] + H+ [cytosol] + Isethionate [cytosol]. Isethionate transport via ABC system, encoded by DDES_RS10255.
- H2O [cytosol] + ATP [cytosol] + butanesulfonate [extracellular space] => ADP [cytosol] + Phosphate [cytosol] + H+ [cytosol] + butanesulfonate [cytosol]. butanesulfonate transport via ABC system, encoded by DDES_RS10255.
- H2O [cytosol] + ATP [cytosol] + BET [extracellular space] => ADP [cytosol] + Phosphate [cytosol] + H+ [cytosol] + BET [cytosol]. Glycine betaine transport via ABC system (EC 3.A.1.12.-), encoded by (DDES_RS04310 and DDES_RS04320) or DDES_RS04320.
- 2 H+ [extracellular space] + L-Malate [extracellular space] <=> 2 H+ [cytosol] + L-Malate [cytosol]. Malate transport via proton symport (2 H), encoded by DDES_RS07900.
- Formate [extracellular space] + H+ [extracellular space] <=> Formate [cytosol] + H+ [cytosol]. formate transport in via proton symport, encoded by DDES_RS04945.
- H2O [cytosol] + ATP [cytosol] + crotonobetaine [extracellular space] => ADP [cytosol] + Phosphate [cytosol] + H+ [cytosol] + crotonobetaine [cytosol]. Crotono-betaine ABC transport, encoded by DDES_RS04320 and DDES_RS04310.
- H2O [cytosol] + ATP [cytosol] + Sulfoacetate [extracellular space] => ADP [cytosol] + Phosphate [cytosol] + H+ [cytosol] + Sulfoacetate [cytosol]. sulfoacetate transport via ABC system, encoded by DDES_RS10255.
- H2O [cytosol] + ATP [cytosol] + L-Isoleucine [extracellular space] => ADP [cytosol] + Phosphate [cytosol] + H+ [cytosol] + L-Isoleucine [cytosol]. nonpolar-amino-acid-transporting ATPase (EC 3.6.3.22), encoded by (DDES_RS05640 and DDES_RS02495 and DDES_RS11150 and DDES_RS07780) or (DDES_RS05620 and DDES_RS07760 and DDES_RS02475) or (DDES_RS02485 and DDES_RS11140 and DDES_RS07770 and DDES_RS05630) or (DDES_RS07775 and DDES_RS11145 and DDES_RS05635 and DDES_RS02490) or (DDES_RS07765 and DDES_RS05625 and DDES_RS02480 and DDES_RS11135).
- H2O [cytosol] + ATP [cytosol] + methanesulfonate [extracellular space] => ADP [cytosol] + Phosphate [cytosol] + H+ [cytosol] + methanesulfonate [cytosol]. methanesulfonate transport via ABC system, encoded by DDES_RS10255.
- H2O [cytosol] + ATP [cytosol] + L-Valine [extracellular space] => ADP [cytosol] + Phosphate [cytosol] + H+ [cytosol] + L-Valine [cytosol]. nonpolar-amino-acid-transporting ATPase (EC 3.6.3.22), encoded by (DDES_RS05640 and DDES_RS02495 and DDES_RS11150 and DDES_RS07780) or (DDES_RS05620 and DDES_RS07760 and DDES_RS02475) or (DDES_RS02485 and DDES_RS11140 and DDES_RS07770 and DDES_RS05630) or (DDES_RS07775 and DDES_RS11145 and DDES_RS05635 and DDES_RS02490) or (DDES_RS07765 and DDES_RS05625 and DDES_RS02480 and DDES_RS11135).
- Mn2+ [extracellular space] + H+ [extracellular space] => Mn2+ [cytosol] + H+ [cytosol]. manganese transport in via proton symport (EC 2.A.55.-.-), no gene assigned.